Pantothenate and CoA biosynthesis in Listeria monocytogenes serotype 1/2a (strain 10403S)
Subsystem of Path2Models BMID000000142411, a genome-scale metabolic model of Listeria monocytogenes serotype 1/2a (strain 10403S). It holds 19 reactions and 19 genes.
The model assigns no subsystems; reactions are grouped by the KEGG pathway of their KEGG reaction, so a group may be only a fragment of its pathway. Arrows are two-way because the pipeline did not curate directions.

1. pyruvate:pyruvate acetaldehydetransferase (decarboxylating), EC 2.2.1.6, 4.1.3.18
   H(+) + 2 pyruvate <=> CO(2) + 2-acetyllactate  (intracellular)
   Genes: LMRG_01132 or LMRG_01133 or LMRG_01154
   KEGG R00006, R00226

2. 2,3-Dihydroxy-3-methylbutanoate:NADP+ oxidoreductase (isomerizing), EC 1.1.1.86
   H(+) + 2-acetyllactate + NADPH <=> NADP(+) + 2,3-dihydroxy-3-methylbutanoate  (intracellular)
   Genes: LMRG_01134
   KEGG R03051, R04439

3. 2,3-Dihydroxy-3-methylbutanoate hydro-lyase, EC 4.2.1.9
   2,3-dihydroxy-3-methylbutanoate <=> H2O + 3-methyl-2-oxobutanoate  (intracellular)
   Genes: LMRG_01131
   KEGG R01209, R04441

4. L-Valine:2-oxoglutarate aminotransferase, EC 2.6.1.42, 2.6.1.6
   3-methyl-2-oxobutanoate + L-glutamate <=> L-valine zwitterion + 2-oxoglutarate  (intracellular)
   Genes: LMRG_02078
   KEGG R01214

5. 5,10-Methylenetetrahydrofolate:3-methyl-2-oxobutanoate hydroxymethyltransferase, EC 2.1.2.11
   (6R)-5,10-methylenetetrahydrofolate + H2O + 3-methyl-2-oxobutanoate <=> (6S)-5,6,7,8-tetrahydrofolate + 2-dehydropantoate  (intracellular)
   Genes: LMRG_01049
   KEGG R01226

6. (R)-Pantoate:NADP+ 2-oxidoreductase, EC 1.1.1.169
   H(+) + NADPH + 2-dehydropantoate <=> NADP(+) + (R)-pantoate  (intracellular)
   Genes: LMRG_01195
   KEGG R02472

7. (R)-Pantoate:beta-alanine ligase (AMP-forming), EC 6.3.2.1
   H(+) + diphosphate(3-) + AMP + (R)-pantothenate <=> beta-alanine zwitterion + ATP + (R)-pantoate  (intracellular)
   Genes: LMRG_01048
   KEGG R02473

8. L-aspartate 1-carboxy-lyase (beta-alanine-forming), EC 4.1.1.11, 4.1.1.15
   H(+) + L-aspartate(1-) <=> CO(2) + beta-alanine zwitterion  (intracellular)
   Genes: LMRG_00139 or LMRG_01479 or LMRG_01814 or LMRG_01047
   KEGG R00489

9. Pantothenate amidohydrolase, EC 3.5.1.22
   H2O + (R)-pantothenate <=> beta-alanine zwitterion + (R)-pantoate  (intracellular)
   Genes: LMRG_01048
   KEGG R02474

10. N-[(R)-4'-Phosphopantothenoyl]-L-cysteine carboxy-lyase, EC 4.1.1.36
   H(+) + N-[(R)-4-phosphonatopantothenoyl]-L-cysteinate <=> CO(2) + D-pantetheine 4'-phosphate  (intracellular)
   Genes: LMRG_00972
   KEGG R03269

11. ATP:pantothenate 4'-phosphotransferase, EC 2.7.1.33, 2.7.1.34
   H(+) + D-pantetheine 4'-phosphate + ADP <=> pantetheine + ATP  (intracellular)
   Genes: LMRG_02022 or LMRG_02643
   KEGG R02971

12. ATP:pantetheine-4'-phosphate adenylyltransferase, EC 2.7.7.3
   H(+) + ATP + D-pantetheine 4'-phosphate <=> diphosphate(3-) + 3'-dephospho-CoA(2-)  (intracellular)
   Genes: LMRG_01202
   KEGG R03035

13. ATP:dephospho-CoA 3'-phosphotransferase, EC 2.7.1.24
   H(+) + CoA + ADP <=> ATP + 3'-dephospho-CoA(2-)  (intracellular)
   Genes: LMRG_01404
   KEGG R00130

14. Dephospho-CoA nucleotidohydrolase, EC 3.6.1.9
   H2O + 3'-dephospho-CoA(2-) <=> 2 H(+) + AMP + D-pantetheine 4'-phosphate  (intracellular)
   Genes: LMRG_01202
   KEGG R03036

15. (R)-4'-Phosphopantothenate:L-cysteine ligase, EC 6.3.2.5
   H(+) + diphosphate(3-) + AMP + N-[(R)-4-phosphonatopantothenoyl]-L-cysteinate <=> ATP + (R)-4'-phosphopantothenate + L-cysteine zwitterion  (intracellular)
   Genes: LMRG_00972
   KEGG R04230

16. (R)-4'-Phosphopantothenate:L-cysteine ligase, EC 6.3.2.5
   (R)-4'-phosphopantothenate + L-cysteine zwitterion + CTP(3-) <=> H(+) + diphosphate(3-) + CMP + N-[(R)-4-phosphonatopantothenoyl]-L-cysteinate  (intracellular)
   Genes: LMRG_00972
   KEGG R04231

17. ATP:pantothenate 4'-phosphotransferase, EC 2.7.1.33
   H(+) + N-[(R)-4-phosphonatopantothenoyl]-L-cysteinate + ADP <=> ATP + N-[(R)-pantothenoyl]-L-cysteinate  (intracellular)
   Genes: LMRG_02022 or LMRG_02643
   KEGG R04391

18. ATP:pantothenate 4'-phosphotransferase, EC 2.7.1.33
   H(+) + (R)-4'-phosphopantothenate + ADP <=> ATP + (R)-pantothenate  (intracellular)
   Genes: LMRG_02022 or LMRG_02643
   KEGG R03018

19. CoA:apo-[acyl-carrier-protein] pantetheinephosphotransferase, EC 2.7.8.-, 2.7.8.7
   CoA + apo-[acyl-carrier protein] <=> adenosine 3',5'-bisphosphate + holo-[acyl-carrier protein]  (intracellular)
   Genes: LMRG_02309
   KEGG R01625